382_genome (pavan-kumar-s/community_modelling), a genome-scale metabolic model of an organism or community that the file does not name: subsystems with one or two reactions (part 3 of 5)

pyrimidine nucleobases salvage I
1. UMP:diphosphate phospho-alpha-D-ribosyltransferase, EC 2.4.2.9
   PRPP + Uracil => PPi + H+ + UMP  (cytosol)
   Genes: NODE_1_1127286_1126663

acridone alkaloid biosynthesis
1. chorismate pyruvate-lyase (amino-accepting; anthranilate-forming), EC 4.1.3.27
   NH3 + Chorismate => H2O + H+ + Pyruvate + Anthranilate  (cytosol)
   Genes: (NODE_1_374415_375773 or NODE_2_480099_478540) and NODE_1_2035209_2034649 and NODE_2_478537_476945
2. Chorismate pyruvate-lyase (amino-accepting), EC 4.1.3.27
   L-Glutamine + Chorismate => H+ + Pyruvate + L-Glutamate + Anthranilate  (cytosol)
   Genes: (NODE_1_374415_375773 or NODE_2_480099_478540) and NODE_1_2035209_2034649 and NODE_2_478537_476945

4-hydroxy-2(1H)-quinolone biosynthesis
1. chorismate pyruvate-lyase (amino-accepting; anthranilate-forming), EC 4.1.3.27
   NH3 + Chorismate => H2O + H+ + Pyruvate + Anthranilate  (cytosol)
   Genes: (NODE_1_374415_375773 or NODE_2_480099_478540) and NODE_1_2035209_2034649 and NODE_2_478537_476945
2. Chorismate pyruvate-lyase (amino-accepting), EC 4.1.3.27
   L-Glutamine + Chorismate => H+ + Pyruvate + L-Glutamate + Anthranilate  (cytosol)
   Genes: (NODE_1_374415_375773 or NODE_2_480099_478540) and NODE_1_2035209_2034649 and NODE_2_478537_476945

glycerol degradation II
1. glycerol:NAD+ 2-oxidoreductase, EC 1.1.1.6
   NAD + Glycerol <=> H+ + NADH + Glycerone  (cytosol)
   Genes: NODE_1_2724369_2723269 or NODE_1_3190116_3191192
2. ATP:glycerone phosphotransferase, EC 2.7.1.29
   ATP + Glycerone => H+ + ADP + Glycerone-phosphate  (cytosol)
   Genes: NODE_1_3189782_3188097

glycerol degradation V
1. glycerol:NAD+ 2-oxidoreductase, EC 1.1.1.6
   NAD + Glycerol <=> H+ + NADH + Glycerone  (cytosol)
   Genes: NODE_1_2724369_2723269 or NODE_1_3190116_3191192
2. Phosphoenolpyruvate:glycerone phosphotransferase, EC 2.7.1.121
   Phosphoenolpyruvate + Glycerone => Pyruvate + Glycerone-phosphate  (cytosol)
   Genes: (NODE_1_3189791_3188733 or NODE_2_407265_406198) and (NODE_1_3188714_3188103 or NODE_2_406184_405555) and (NODE_1_3188078_3186627 or NODE_2_405541_404126)

phosphatidylcholine resynthesis via glycerophosphocholine
1. sn-Glycero-3-phosphocholine glycerophosphohydrolase, EC 3.1.4.46
   H2O + Glycerophosphocholine => H+ + Choline + Glycerol-3-phosphate  (cytosol)
   Genes: NODE_1_899868_898858
2. sn-Glycero-3-phosphoethanolamine glycerophosphohydrolase, EC 3.1.4.46
   H2O + Glycerophosphoethanolamine => H+ + Aminoethanol + Glycerol-3-phosphate  (cytosol)
   Genes: NODE_1_899868_898858

PRPP biosynthesis
1. ATP:D-ribose-5-phosphate diphosphotransferase, EC 2.7.6.1
   ATP + ribose-5-phosphate => H+ + AMP + PRPP  (cytosol)
   Genes: NODE_2_414971_414033
2. ATP:D-ribose-5-phosphate diphosphotransferase, EC 2.7.6.1
   ATP + alpha-D-Ribose 5-phosphate => H+ + AMP + PRPP  (cytosol)
   Genes: NODE_2_414971_414033

arsenate detoxification V
1. D-Glyceraldehyde-3-phosphate:NAD+ oxidoreductase(phosphorylating), EC 1.2.1.12
   Phosphate + NAD + Glyceraldehyde3-phosphate <=> H+ + NADH + 1,3-Bisphospho-D-glycerate  (cytosol)
   Genes: NODE_1_347945_348916 or NODE_1_18896_17904 or NODE_1_1570296_1569283

L-glucose degradation
1. ATP:2-dehydro-3-deoxy-galactonokinase, EC 2.7.1.178, 2.7.1.58
   ATP + 2-Dehydro-3-deoxy-D-galactonate => H+ + ADP + 2-Dehydro-3-deoxy-D-galactonate 6-phosphate  (cytosol)
   Genes: NODE_1_2434621_2433746
2. 2-dehydro-3-deoxy-D-galactonate-6-phosphate D-glyceraldehyde-3-phosphate-lyase (pyruvate-forming), EC 4.1.2.55, 4.1.2.14
   2-Dehydro-3-deoxy-D-galactonate 6-phosphate <=> Pyruvate + Glyceraldehyde3-phosphate  (cytosol)
   Genes: NODE_1_413075_412437 or NODE_1_2433759_2433145

nitric oxide biosynthesis II (mammals)
1. L-Citrulline:L-aspartate ligase (AMP-forming), EC 6.3.4.5
   ATP + L-Aspartate + Citrulline => PPi + 2 H+ + AMP + L-Argininosuccinate  (cytosol)
   Genes: NODE_1_1863707_1865029
2. 2-(Nomega-L-arginino)succinate arginine-lyase (fumarate-forming), EC 4.3.2.1
   L-Argininosuccinate <=> Fumarate + L-Arginine  (cytosol)
   Genes: NODE_1_2741900_2743258

canavanine biosynthesis
1. L-Citrulline:L-aspartate ligase (AMP-forming), EC 6.3.4.5
   ATP + L-Aspartate + Citrulline => PPi + 2 H+ + AMP + L-Argininosuccinate  (cytosol)
   Genes: NODE_1_1863707_1865029
2. 2-(Nomega-L-arginino)succinate arginine-lyase (fumarate-forming), EC 4.3.2.1
   L-Argininosuccinate <=> Fumarate + L-Arginine  (cytosol)
   Genes: NODE_1_2741900_2743258

guanine and guanosine salvage III
1. ATP:inosine 5'-phosphotransferase, EC 2.7.1.73
   ATP + Inosine => H+ + ADP + IMP  (cytosol)
   Genes: NODE_1_3789079_3790380
2. ATP:guanosine 5'-phosphotransferase, EC 2.7.1.73
   ATP + Guanosine => H+ + ADP + GMP  (cytosol)
   Genes: NODE_1_3789079_3790380

spermine and spermidine degradation II
1. putrescine:2-oxoglutarate aminotransferase, EC 2.6.1.82
   2-Oxoglutarate + Putrescine => L-Glutamate + 4-Aminobutanal  (cytosol)
   Genes: NODE_1_1771523_1772887 or NODE_1_318373_317156
2. rxn05118, EC 2.6.1.82
   4-Aminobutanal <=> H2O + 1-Pyrroline  (cytosol)
   Genes: NODE_1_1771523_1772887 or NODE_1_318373_317156

cannabinoid biosynthesis
1. Butanoate:CoA ligase (AMP-forming), EC 6.2.1.3
   ATP + CoA + Butyrate => PPi + H+ + AMP + Butyryl-CoA  (cytosol)
   Genes: NODE_1_369356_367674

AC-BUT-COATRANS
1. Butanoyl-CoA:acetate CoA-transferase, EC 2.8.3.1, 2.8.3.8
   Acetate + Butyryl-CoA <=> Acetyl-CoA + Butyrate  (cytosol)
   Genes: (NODE_1_264140_265672 or NODE_1_3085807_3084269 or NODE_1_872616_873260) and NODE_1_873266_873883

aldoxime degradation
1. Nicotinamide amidohydrolase, EC 3.5.1.19
   H2O + Nicotinamide => NH3 + Niacin  (cytosol)
   Genes: NODE_1_337054_337689

ceramide de novo biosynthesis
1. Palmitoyl-CoA:L-serine C-palmitoyltransferase (decarboxylating), EC 2.3.1.50
   H+ + L-Serine + Palmitoyl-CoA => CO2 + CoA + 3-Dehydrosphinganine  (cytosol)
   Genes: NODE_1_1661305_1662453 or NODE_1_2340108_2338933

sphingolipid biosynthesis (plants)
1. Palmitoyl-CoA:L-serine C-palmitoyltransferase (decarboxylating), EC 2.3.1.50
   H+ + L-Serine + Palmitoyl-CoA => CO2 + CoA + 3-Dehydrosphinganine  (cytosol)
   Genes: NODE_1_1661305_1662453 or NODE_1_2340108_2338933

sphingolipid biosynthesis (yeast)
1. Palmitoyl-CoA:L-serine C-palmitoyltransferase (decarboxylating), EC 2.3.1.50
   H+ + L-Serine + Palmitoyl-CoA => CO2 + CoA + 3-Dehydrosphinganine  (cytosol)
   Genes: NODE_1_1661305_1662453 or NODE_1_2340108_2338933

4-hydroxymandelate degradation
1. 4-hydroxybenzaldehyde:NAD+ oxidoreductase, EC 1.2.1.28
   H2O + NAD + p-Hydroxybenzaldehyde <=> 2 H+ + NADH + 4-Hydroxybenzoate  (cytosol)
   Genes: NODE_1_16420_17856 or NODE_1_3634426_3632957 or NODE_1_39942_41363 or NODE_1_124088_122718 or NODE_1_1273578_1275023 or NODE_1_2304621_2303086
2. 3-hydroxybenzaldehyde:NAD+ oxidoreductase, EC 1.2.1.28
   H2O + NAD + 3-Hydroxybenzaldehyde <=> 2 H+ + NADH + 3-Hydroxybenzoate  (cytosol)
   Genes: NODE_1_16420_17856 or NODE_1_3634426_3632957 or NODE_1_39942_41363 or NODE_1_124088_122718 or NODE_1_1273578_1275023 or NODE_1_2304621_2303086

4-hydroxybenzoate biosynthesis IV (plants)
1. 4-hydroxybenzaldehyde:NAD+ oxidoreductase, EC 1.2.1.28
   H2O + NAD + p-Hydroxybenzaldehyde <=> 2 H+ + NADH + 4-Hydroxybenzoate  (cytosol)
   Genes: NODE_1_16420_17856 or NODE_1_3634426_3632957 or NODE_1_39942_41363 or NODE_1_124088_122718 or NODE_1_1273578_1275023 or NODE_1_2304621_2303086
2. 3-hydroxybenzaldehyde:NAD+ oxidoreductase, EC 1.2.1.28
   H2O + NAD + 3-Hydroxybenzaldehyde <=> 2 H+ + NADH + 3-Hydroxybenzoate  (cytosol)
   Genes: NODE_1_16420_17856 or NODE_1_3634426_3632957 or NODE_1_39942_41363 or NODE_1_124088_122718 or NODE_1_1273578_1275023 or NODE_1_2304621_2303086

4-hydroxybenzoate biosynthesis II (bacteria)
1. chorismate pyruvate-lyase (4-hydroxybenzoate-forming), EC 4.1.3.40
   Chorismate => Pyruvate + 4-Hydroxybenzoate  (cytosol)
   Genes: NODE_1_2842866_2843360

phenolphthiocerol biosynthesis
1. chorismate pyruvate-lyase (4-hydroxybenzoate-forming), EC 4.1.3.40
   Chorismate => Pyruvate + 4-Hydroxybenzoate  (cytosol)
   Genes: NODE_1_2842866_2843360

p-HBAD biosynthesis
1. chorismate pyruvate-lyase (4-hydroxybenzoate-forming), EC 4.1.3.40
   Chorismate => Pyruvate + 4-Hydroxybenzoate  (cytosol)
   Genes: NODE_1_2842866_2843360

polybrominated phenols biosynthesis
1. chorismate pyruvate-lyase (4-hydroxybenzoate-forming), EC 4.1.3.40
   Chorismate => Pyruvate + 4-Hydroxybenzoate  (cytosol)
   Genes: NODE_1_2842866_2843360

polybrominated dihydroxylated diphenyl ethers biosynthesis
1. chorismate pyruvate-lyase (4-hydroxybenzoate-forming), EC 4.1.3.40
   Chorismate => Pyruvate + 4-Hydroxybenzoate  (cytosol)
   Genes: NODE_1_2842866_2843360

spongiadioxin C biosynthesis
1. chorismate pyruvate-lyase (4-hydroxybenzoate-forming), EC 4.1.3.40
   Chorismate => Pyruvate + 4-Hydroxybenzoate  (cytosol)
   Genes: NODE_1_2842866_2843360

CMP-2-keto-3-deoxy-D-glycero-D-galacto-nononate biosynthesis
1. ATP:D-mannose 6-phosphotransferase, EC 2.7.1.7
   ATP + D-Mannose => H+ + ADP + D-mannose-6-phosphate  (cytosol)
   Genes: NODE_1_3699446_3700351 or NODE_1_2378048_2377167

L-citrulline degradation
1. Carbamoyl-phosphate:L-ornithine carbamoyltransferase, EC 2.1.3.3
   Carbamoylphosphate + Ornithine <=> Phosphate + H+ + Citrulline  (cytosol)
   Genes: NODE_1_3141023_3140022 or NODE_1_3136652_3135657

S-methyl-5'-thioadenosine degradation IV
1. Methylthioadenosine methylthioribohydrolase, EC 3.2.2.9, 3.2.2.16
   H2O + 5-Methylthioadenosine <=> Adenine + 5-Methylthio-D-ribose  (cytosol)
   Genes: NODE_1_3469593_3468898

S-methyl-5'-thioadenosine degradation I
1. Methylthioadenosine methylthioribohydrolase, EC 3.2.2.9, 3.2.2.16
   H2O + 5-Methylthioadenosine <=> Adenine + 5-Methylthio-D-ribose  (cytosol)
   Genes: NODE_1_3469593_3468898

S-methyl-5'-thioadenosine degradation II
1. S-methyl-5'-thioadenosine:phosphate S-methyl-5-thio-alpha-D-ribosyl-transferase, EC 2.4.2.28
   Phosphate + 5-Methylthioadenosine <=> Adenine + methylthioribose-1-phosphate  (cytosol)
   Genes: NODE_1_1249800_1249072
2. 5-deoxyadenosine phosphorylase, EC 2.4.2.28
   Phosphate + 5'-Deoxyadenosine => Adenine + 5-Deoxyribose-1-phosphate  (cytosol)
   Genes: NODE_1_1249800_1249072

aminopropanol phosphate biosynthesis II
1. L-Threonine:NAD+ oxidoreductase, EC 1.1.1.103
   NAD + L-Threonine => H+ + NADH + L-2-Amino-acetoacetate  (cytosol)
   Genes: NODE_1_2338917_2337895
2. (R)-1-Aminopropan-2-ol:NAD+ oxidoreductase, EC 1.1.1.75
   NAD + 1-Aminopropan-2-ol <=> H+ + NADH + Aminoacetone  (cytosol)
   Genes: NODE_1_2724369_2723269 or NODE_1_3190116_3191192

L-threonine degradation III (to methylglyoxal)
1. L-Threonine:NAD+ oxidoreductase, EC 1.1.1.103
   NAD + L-Threonine => H+ + NADH + L-2-Amino-acetoacetate  (cytosol)
   Genes: NODE_1_2338917_2337895

UDP-beta-L-arabinose biosynthesis I (from UDP-alpha-D-xylose)
1. UDP-L-arabinose 4-epimerase, EC 5.1.3.5
   UDP-L-arabinose <=> UDP-xylose  (cytosol)
   Genes: NODE_1_625733_624912

ribitol degradation
1. ATP:D-ribulose 5-phosphotransferase, EC 2.7.1.16
   ATP + D-Ribulose => H+ + ADP + D-Ribulose5-phosphate  (cytosol)
   Genes: NODE_1_3356307_3354649

succinoglycan biosynthesis
1. UDP galactose:undecaprenyl-phosphate galactose phosphotransferase, EC 2.7.8.6
   UDP-galactose + Undecaprenylphosphate <=> UMP + alpha-D-Galactosyl-diphosphoundecaprenol  (cytosol)

Salmonella enterica serotype O:4 O antigen biosynthesis (group B1)
1. UDP galactose:undecaprenyl-phosphate galactose phosphotransferase, EC 2.7.8.6
   UDP-galactose + Undecaprenylphosphate <=> UMP + alpha-D-Galactosyl-diphosphoundecaprenol  (cytosol)

Salmonella enterica serotype O:8 O antigen biosynthesis
1. UDP galactose:undecaprenyl-phosphate galactose phosphotransferase, EC 2.7.8.6
   UDP-galactose + Undecaprenylphosphate <=> UMP + alpha-D-Galactosyl-diphosphoundecaprenol  (cytosol)

Salmonella enterica serotype O:9 O antigen biosynthesis
1. UDP galactose:undecaprenyl-phosphate galactose phosphotransferase, EC 2.7.8.6
   UDP-galactose + Undecaprenylphosphate <=> UMP + alpha-D-Galactosyl-diphosphoundecaprenol  (cytosol)

Salmonella enterica serotype O:3,10 O antigen biosynthesis
1. UDP galactose:undecaprenyl-phosphate galactose phosphotransferase, EC 2.7.8.6
   UDP-galactose + Undecaprenylphosphate <=> UMP + alpha-D-Galactosyl-diphosphoundecaprenol  (cytosol)

Salmonella enterica serotype O:9,46 O antigen biosynthesis
1. UDP galactose:undecaprenyl-phosphate galactose phosphotransferase, EC 2.7.8.6
   UDP-galactose + Undecaprenylphosphate <=> UMP + alpha-D-Galactosyl-diphosphoundecaprenol  (cytosol)

Salmonella enterica serotype O:2 O antigen biosynthesis
1. UDP galactose:undecaprenyl-phosphate galactose phosphotransferase, EC 2.7.8.6
   UDP-galactose + Undecaprenylphosphate <=> UMP + alpha-D-Galactosyl-diphosphoundecaprenol  (cytosol)

alginate degradation
1. ATP:2-dehydro-3-deoxy-D-gluconate 6-phosphotransferase, EC 2.7.1.178, 2.7.1.45
   ATP + 2-keto-3-deoxygluconate => H+ + ADP + 2-Keto-3-deoxy-6-phosphogluconate  (cytosol)
   Genes: NODE_1_2226707_2227633
2. ATP:2-dehydro-3-deoxy-D-gluconate 6-phosphotransferase, EC 2.7.1.178, 2.7.1.45
   ATP + 2-keto-3-deoxygluconate => H+ + ADP + 2-Dehydro-3-deoxy-D-galactonate 6-phosphate  (cytosol)
   Genes: NODE_1_2226707_2227633

D-arabitol degradation
1. D-arabinitol:NAD 4-oxidoreductase, EC 1.1.1.11
   NAD + D-Lyxitol <=> H+ + NADH + D-Lyxulose  (cytosol)
   Genes: NODE_1_3182404_3183861
2. ATP:D-xylulose 5-phosphotransferase, EC 2.7.1.17
   ATP + D-Lyxulose => H+ + ADP + D-Xylulose5-phosphate  (cytosol)
   Genes: NODE_1_2280777_2279356

xylitol degradation
1. Xylitol:NAD+ 2-oxidoreductase (D-xylulose-forming), EC 1.1.1.9
   NAD + Xylitol <=> H+ + NADH + D-Lyxulose  (cytosol)
   Genes: NODE_1_343986_342982
2. ATP:D-xylulose 5-phosphotransferase, EC 2.7.1.17
   ATP + D-Lyxulose => H+ + ADP + D-Xylulose5-phosphate  (cytosol)
   Genes: NODE_1_2280777_2279356

L-histidine degradation III
1. 5-Formiminotetrahydrofolate ammonia-lyase (cyclizing), EC 4.3.1.4
   2 H+ + 5-Formiminotetrahydrofolate => NH3 + 5-10-Methenyltetrahydrofolate  (cytosol)
2. 5,10-Methenyltetrahydrofolate 5-hydrolase(decyclizing), EC 3.5.4.9
   H2O + 5-10-Methenyltetrahydrofolate <=> H+ + 10-Formyltetrahydrofolate  (cytosol)
   Genes: NODE_1_3842645_3841794

tetrahydrofolate salvage from 5,10-methenyltetrahydrofolate
1. 5,10-Methenyltetrahydrofolate 5-hydrolase(decyclizing), EC 3.5.4.9
   H2O + 5-10-Methenyltetrahydrofolate <=> H+ + 10-Formyltetrahydrofolate  (cytosol)
   Genes: NODE_1_3842645_3841794
2. 10-Formyltetrahydrofolate:5'-phosphoribosylglycinamide formyltransferase, EC 2.1.2.2
   10-Formyltetrahydrofolate + GAR <=> H+ + Tetrahydrofolate + N-Formyl-GAR  (cytosol)
   Genes: NODE_1_1128648_1129283

geranyl diphosphate biosynthesis
1. Dimethylallyl-diphosphate:isopentenyl-diphosphate, EC 2.5.1.1
   Isopentenyldiphosphate + DMAPP <=> PPi + H+ + Geranyldiphosphate  (cytosol)
   Genes: NODE_1_3730160_3729264

(3S)-linalool biosynthesis
1. Dimethylallyl-diphosphate:isopentenyl-diphosphate, EC 2.5.1.1
   Isopentenyldiphosphate + DMAPP <=> PPi + H+ + Geranyldiphosphate  (cytosol)
   Genes: NODE_1_3730160_3729264

linalool biosynthesis I
1. Dimethylallyl-diphosphate:isopentenyl-diphosphate, EC 2.5.1.1
   Isopentenyldiphosphate + DMAPP <=> PPi + H+ + Geranyldiphosphate  (cytosol)
   Genes: NODE_1_3730160_3729264

ipsdienol biosynthesis
1. Dimethylallyl-diphosphate:isopentenyl-diphosphate, EC 2.5.1.1
   Isopentenyldiphosphate + DMAPP <=> PPi + H+ + Geranyldiphosphate  (cytosol)
   Genes: NODE_1_3730160_3729264

viridicatumtoxin biosynthesis
1. Dimethylallyl-diphosphate:isopentenyl-diphosphate, EC 2.5.1.1
   Isopentenyldiphosphate + DMAPP <=> PPi + H+ + Geranyldiphosphate  (cytosol)
   Genes: NODE_1_3730160_3729264

(3R)-linalool biosynthesis
1. Dimethylallyl-diphosphate:isopentenyl-diphosphate, EC 2.5.1.1
   Isopentenyldiphosphate + DMAPP <=> PPi + H+ + Geranyldiphosphate  (cytosol)
   Genes: NODE_1_3730160_3729264

stellatic acid biosynthesis
1. Dimethylallyl-diphosphate:isopentenyl-diphosphate, EC 2.5.1.1
   Isopentenyldiphosphate + DMAPP <=> PPi + H+ + Geranyldiphosphate  (cytosol)
   Genes: NODE_1_3730160_3729264
2. Geranyl-diphosphate:isopentenyl-diphosphate geranyltrans-transferase, EC 2.5.1.10
   Isopentenyldiphosphate + Geranyldiphosphate => PPi + H+ + Farnesyldiphosphate  (cytosol)
   Genes: NODE_1_3730160_3729264

taurine biosynthesis I
1. 3-Sulfo-L-alanine carboxy-lyase (taurine-forming), EC 4.1.1.15
   H+ + L-Cysteate => CO2 + Taurine  (cytosol)
   Genes: NODE_1_92099_90825 or NODE_1_2214975_2213749 or NODE_1_2357122_2358333

taurine degradation III
1. Taurine:2-oxoglutarate aminotransferase, EC 2.6.1.55
   2-Oxoglutarate + Taurine => L-Glutamate + Sulfoacetaldehyde  (cytosol)
   Genes: NODE_1_1275040_1276317

vitamin B6 degradation
1. Pyridoxine:oxygen oxidoreductase (deaminating), EC 1.4.3.5
   O2 + Pyridoxol => H2O2 + Pyridoxal  (cytosol)
   Genes: NODE_1_211077_210424 or NODE_1_3632940_3631276

L-tyrosine biosynthesis II
1. Chorismate pyruvatemutase, EC 5.4.99.5
   Chorismate => Prephenate  (cytosol)
   Genes: NODE_1_1254835_1253717 or NODE_1_1252511_1253668

L-tyrosine biosynthesis III
1. Chorismate pyruvatemutase, EC 5.4.99.5
   Chorismate => Prephenate  (cytosol)
   Genes: NODE_1_1254835_1253717 or NODE_1_1252511_1253668

bacilysin biosynthesis
1. Chorismate pyruvatemutase, EC 5.4.99.5
   Chorismate => Prephenate  (cytosol)
   Genes: NODE_1_1254835_1253717 or NODE_1_1252511_1253668

4-aminobenzoate biosynthesis
1. chorismate:L-glutamine aminotransferase, EC 2.6.1.85, 6.3.5.8
   L-Glutamine + Chorismate <=> L-Glutamate + ADC  (cytosol)
   Genes: (NODE_1_374415_375773 or NODE_2_480099_478540) and NODE_1_2035209_2034649
2. 4-amino-4-deoxychorismate pyruvate-lyase, EC 4.1.3.38
   ADC => H+ + Pyruvate + ABEE  (cytosol)
   Genes: NODE_2_261444_262250

chloramphenicol biosynthesis
1. chorismate:L-glutamine aminotransferase, EC 2.6.1.85, 6.3.5.8
   L-Glutamine + Chorismate <=> L-Glutamate + ADC  (cytosol)
   Genes: (NODE_1_374415_375773 or NODE_2_480099_478540) and NODE_1_2035209_2034649

salicylate biosynthesis I
1. Chorismate hydroxymutase, EC 5.4.4.2
   Chorismate <=> Isochorismate  (cytosol)
   Genes: NODE_1_3883291_3884454
2. isochorismate pyruvate-lyase (salicylate-forming), EC 4.2.99.21
   Isochorismate => Pyruvate + SALC  (cytosol)
   Genes: NODE_1_526194_525016

nicotinate degradation III
1. nicotinate:NADP+ 6-oxidoreductase (hydroxylating), EC 1.17.1.5, 1.5.1.13
   H+ + NADPH + 6-Hydroxynicotinate => H2O + NADP + Niacin  (cytosol)
   Genes: NODE_1_1502762_1505008
2. Methylitaconate delta2-delta3-isomerase, EC 5.3.3.6
   Methylitaconate <=> Dimethylmaleic acid  (cytosol)
   Genes: NODE_3_19015_20055

3-dimethylallyl-4-hydroxybenzoate biosynthesis
1. Prephenate:NAD+ oxidoreductase(decarboxylating), EC 1.3.1.12
   NAD + Prephenate => CO2 + NADH + p-hydroxyphenylpyruvate  (cytosol)
   Genes: NODE_1_1254835_1253717

L-carnitine biosynthesis
1. (R)-Lactaldehyde:NAD+ 2-oxidoreductase, EC 1.2.1.47
   H2O + NAD + D-Lactaldehyde => 2 H+ + NADH + D-Lactate  (cytosol)
   Genes: NODE_1_39921_41357 or NODE_1_124061_122715 or NODE_1_1273578_1275023 or NODE_1_3634426_3632957 or NODE_1_2304621_2303086 or NODE_1_16420_17856
2. 4-Trimethylammoniobutanal:NAD+ 1-oxidoreductase, EC 1.2.1.3, 1.1.1.70
   H2O + NAD + 4-Trimethylammoniobutanal <=> 2 H+ + NADH + gamma-butyrobetaine  (cytosol)
   Genes: NODE_1_2304621_2303086 or NODE_1_39921_41357 or NODE_1_3634426_3632957 or NODE_1_1273578_1275023 or NODE_1_124061_122715 or NODE_1_16420_17856

D-gluconate degradation
1. ATP:D-Gluconate 6-phosphotransferase, EC 2.7.1.12
   ATP + GLCN => H+ + ADP + 6-Phospho-D-gluconate  (cytosol)
   Genes: NODE_1_2125704_2125180

amygdalin and prunasin degradation
1. Mandelonitrile benzaldehyde-lyase (cyanide-forming), EC 4.1.2.10
   Mandelonitrile <=> Benzaldehyde + HCN  (cytosol)
   Genes: NODE_1_3632940_3631276
2. Cyanohydrin ketone-lyase, EC 4.1.2.10
   Cyanohydrin <=> HCN + Ketone  (cytosol)
   Genes: NODE_1_3632940_3631276

vicianin bioactivation
1. Mandelonitrile benzaldehyde-lyase (cyanide-forming), EC 4.1.2.10
   Mandelonitrile <=> Benzaldehyde + HCN  (cytosol)
   Genes: NODE_1_3632940_3631276
2. Cyanohydrin ketone-lyase, EC 4.1.2.10
   Cyanohydrin <=> HCN + Ketone  (cytosol)
   Genes: NODE_1_3632940_3631276

caffeine degradation III (bacteria, via demethylation)
1. hypoxanthine:NAD+ oxidoreductase, EC 1.17.1.4, 1.1.1.204
   H2O + NAD + HYXN <=> H+ + NADH + XAN  (cytosol)
   Genes: (NODE_1_1502783_1505038 or NODE_1_1524106_1526421) and NODE_1_1505052_1505927 and NODE_1_1505927_1506403
2. xanthine:NAD+ oxidoreductase, EC 1.17.1.4, 1.1.1.204
   H2O + NAD + XAN <=> H+ + NADH + Urate  (cytosol)
   Genes: (NODE_1_1502783_1505038 or NODE_1_1524106_1526421) and NODE_1_1505052_1505927 and NODE_1_1505927_1506403

theophylline degradation
1. hypoxanthine:NAD+ oxidoreductase, EC 1.17.1.4, 1.1.1.204
   H2O + NAD + HYXN <=> H+ + NADH + XAN  (cytosol)
   Genes: (NODE_1_1502783_1505038 or NODE_1_1524106_1526421) and NODE_1_1505052_1505927 and NODE_1_1505927_1506403
2. xanthine:NAD+ oxidoreductase, EC 1.17.1.4, 1.1.1.204
   H2O + NAD + XAN <=> H+ + NADH + Urate  (cytosol)
   Genes: (NODE_1_1502783_1505038 or NODE_1_1524106_1526421) and NODE_1_1505052_1505927 and NODE_1_1505927_1506403

3-dehydroquinate biosynthesis I
1. Phosphoenolpyruvate:D-erythrose-4-phosphate C-(1-carboxyvinyl)transferase (phosphate hydrolysing, 2-carboxy-2-oxoethyl-forming), EC 2.5.1.54, 4.1.2.15
   H2O + Phosphoenolpyruvate + D-Erythrose4-phosphate => Phosphate + DAHP  (cytosol)
   Genes: NODE_1_1255916_1254849 or NODE_1_276951_277985 or NODE_3_3878_4927
2. 2-Dehydro-3-deoxy-D-arabino-heptonate 7-phosphate phosphate-lyase (cyclyzing), EC 4.2.3.4, 4.6.1.3
   DAHP => Phosphate + 5-Dehydroquinate  (cytosol)
   Genes: NODE_1_2057531_2056488

androgen biosynthesis
1. Testosterone:NADP+ 17-oxidoreductase, EC 1.1.1.64
   NADP + Testosterone <=> H+ + NADPH + Androstenedione  (cytosol)
   Genes: NODE_1_3610184_3609336 or NODE_1_3616230_3617066

shikimate degradation II
1. L-quinate:NAD+ 3-oxidoreductase, EC 1.1.1.282
   NAD + Quinate <=> H+ + NADH + 5-Dehydroquinate  (cytosol)
   Genes: NODE_1_262309_263160

glutathionylspermidine biosynthesis
1. gamma-L-Glutamyl-L-cysteinyl-glycine:spermidine ligase (ADP-forming), EC 6.3.1.9, 6.3.1.8
   ATP + GSH + Spermidine => Phosphate + H+ + ADP + Glutathionylspermidine  (cytosol)
   Genes: NODE_1_1730377_1731534 or NODE_1_3065081_3066145

thiosulfate disproportionation IV (rhodanese)
1. thiosulfate:cyanide sulfurtranserase, EC 2.8.1.1
   HCN + H2S2O3 => H+ + Sulfite + Thiocyanate  (cytosol)
   Genes: NODE_1_2100577_2100254 or NODE_2_525207_525518

sulfide oxidation IV (metazoa)
1. thiosulfate:cyanide sulfurtranserase, EC 2.8.1.1
   HCN + H2S2O3 => H+ + Sulfite + Thiocyanate  (cytosol)
   Genes: NODE_1_2100577_2100254 or NODE_2_525207_525518

L-arginine degradation VIII (arginine oxidase pathway)
1. 4-Guanidinobutanal:NAD+ 1-oxidoreductase, EC 1.2.1.54
   H2O + NAD + 4-Guanidinobutanal <=> 2 H+ + NADH + 4-Guanidinobutanoate  (cytosol)
   Genes: NODE_1_3634426_3632957 or NODE_1_2304621_2303086 or NODE_1_39930_41360 or NODE_1_1273578_1275023 or NODE_1_16390_17853
2. 4-Guanidinobutanoate amidinohydrolase, EC 3.5.3.7
   H2O + 4-Guanidinobutanoate => GABA + Urea  (cytosol)

L-arginine degradation X (arginine monooxygenase pathway)
1. 4-Guanidinobutanoate amidinohydrolase, EC 3.5.3.7
   H2O + 4-Guanidinobutanoate => GABA + Urea  (cytosol)

L-arginine degradation XI
1. 4-Guanidinobutanoate amidinohydrolase, EC 3.5.3.7
   H2O + 4-Guanidinobutanoate => GABA + Urea  (cytosol)

L-arginine degradation IX (arginine:pyruvate transaminase pathway)
1. 4-Guanidinobutanal:NAD+ 1-oxidoreductase, EC 1.2.1.54
   H2O + NAD + 4-Guanidinobutanal <=> 2 H+ + NADH + 4-Guanidinobutanoate  (cytosol)
   Genes: NODE_1_3634426_3632957 or NODE_1_2304621_2303086 or NODE_1_39930_41360 or NODE_1_1273578_1275023 or NODE_1_16390_17853
2. 4-Guanidinobutanoate amidinohydrolase, EC 3.5.3.7
   H2O + 4-Guanidinobutanoate => GABA + Urea  (cytosol)

L-arginine degradation XII
1. 4-Guanidinobutanoate amidinohydrolase, EC 3.5.3.7
   H2O + 4-Guanidinobutanoate => GABA + Urea  (cytosol)

methyl phomopsenoate biosynthesis
1. Geranyl-diphosphate:isopentenyl-diphosphate geranyltrans-transferase, EC 2.5.1.10
   Isopentenyldiphosphate + Geranyldiphosphate => PPi + H+ + Farnesyldiphosphate  (cytosol)
   Genes: NODE_1_3730160_3729264

fructose degradation
1. ATP:D-fructose-1-phosphate 6-phosphotransferase, EC 2.7.1.56
   ATP + D-fructose-1-phosphate => H+ + ADP + D-fructose-1,6-bisphosphate  (cytosol)
   Genes: NODE_1_795939_795016
2. ATP:D-tagatose-6-phosphate 1-phosphotransferase, EC 2.7.1.11
   ATP + D-Tagatose 6-phosphate => H+ + ADP + D-Tagatose 1,6-biphosphate  (cytosol)
   Genes: NODE_1_2685531_2686490 or NODE_1_795939_795016

(S)-reticuline biosynthesis II
1. 3,4-Dihydroxy-L-phenylalanine:2-oxoglutarate aminotransferase, EC 2.6.1.49
   2-Oxoglutarate + L-Dopa <=> L-Glutamate + 3-(3,4-Dihydroxyphenyl)pyruvate  (cytosol)
   Genes: NODE_1_3634426_3632957 or NODE_1_39942_41363 or NODE_1_2304621_2303086 or NODE_1_1273578_1275023

L-lysine degradation IV
1. succinyl-CoA:3-hydroxy-3-methylglutarate CoA-transferase, EC 2.8.3.13
   Succinyl-CoA + Meglutol <=> Succinate + HMG-CoA  (cytosol)
   Genes: NODE_1_1021323_1020196
2. 5-Aminopentanoate:2-oxoglutarate aminotransferase, EC 2.6.1.48
   2-Oxoglutarate + 5-Aminopentanoate <=> L-Glutamate + 5-Oxopentanoate  (cytosol)
   Genes: NODE_1_1275040_1276317 or NODE_1_2034539_2033343 or NODE_1_318373_317156

rutin degradation
1. quercetin:oxygen 2,3-oxidoreductase (decyclizing), EC 1.13.11.24
   H+ + O2 + Quercetin <=> CO + 2-Protocatechoylphloroglucinolcarboxylate  (cytosol)
   Genes: NODE_1_2127626_2126934

flavonoid biosynthesis
1. Ferulate:CoA ligase (AMP-forming), EC 6.2.1.34
   ATP + CoA + Ferulate => PPi + H+ + AMP + Feruloyl-CoA  (cytosol)
   Genes: NODE_1_271583_273154

xanthohumol biosynthesis
1. Ferulate:CoA ligase (AMP-forming), EC 6.2.1.34
   ATP + CoA + Ferulate => PPi + H+ + AMP + Feruloyl-CoA  (cytosol)
   Genes: NODE_1_271583_273154

phaselate biosynthesis
1. Ferulate:CoA ligase (AMP-forming), EC 6.2.1.34
   ATP + CoA + Ferulate => PPi + H+ + AMP + Feruloyl-CoA  (cytosol)
   Genes: NODE_1_271583_273154

ferulate degradation
1. Ferulate:CoA ligase (AMP-forming), EC 6.2.1.34
   ATP + CoA + Ferulate => PPi + H+ + AMP + Feruloyl-CoA  (cytosol)
   Genes: NODE_1_271583_273154

curcuminoid biosynthesis
1. Ferulate:CoA ligase (AMP-forming), EC 6.2.1.34
   ATP + CoA + Ferulate => PPi + H+ + AMP + Feruloyl-CoA  (cytosol)
   Genes: NODE_1_271583_273154

caffeoylglucarate biosynthesis
1. Ferulate:CoA ligase (AMP-forming), EC 6.2.1.34
   ATP + CoA + Ferulate => PPi + H+ + AMP + Feruloyl-CoA  (cytosol)
   Genes: NODE_1_271583_273154

umbelliferone biosynthesis
1. Ferulate:CoA ligase (AMP-forming), EC 6.2.1.34
   ATP + CoA + Ferulate => PPi + H+ + AMP + Feruloyl-CoA  (cytosol)
   Genes: NODE_1_271583_273154

naringenin biosynthesis (engineered)
1. Ferulate:CoA ligase (AMP-forming), EC 6.2.1.34
   ATP + CoA + Ferulate => PPi + H+ + AMP + Feruloyl-CoA  (cytosol)
   Genes: NODE_1_271583_273154

coumarins biosynthesis (engineered)
1. Ferulate:CoA ligase (AMP-forming), EC 6.2.1.34
   ATP + CoA + Ferulate => PPi + H+ + AMP + Feruloyl-CoA  (cytosol)
   Genes: NODE_1_271583_273154

flavonoid di-C-glucosylation
1. Ferulate:CoA ligase (AMP-forming), EC 6.2.1.34
   ATP + CoA + Ferulate => PPi + H+ + AMP + Feruloyl-CoA  (cytosol)
   Genes: NODE_1_271583_273154

avenanthramide biosynthesis
1. Ferulate:CoA ligase (AMP-forming), EC 6.2.1.34
   ATP + CoA + Ferulate => PPi + H+ + AMP + Feruloyl-CoA  (cytosol)
   Genes: NODE_1_271583_273154

methylglyoxal degradation II
1. (S)-Lactaldehyde:NADP+ oxidoreductase, EC 1.1.1.283
   H+ + NADPH + 2-Oxopropanal => NADP + L-Lactaldehyde  (cytosol)
   Genes: NODE_1_1691439_1692242 or NODE_1_3610184_3609336 or NODE_1_3616245_3617090

L-lysine degradation III
1. 5-Aminopentanoate:2-oxoglutarate aminotransferase, EC 2.6.1.48
   2-Oxoglutarate + 5-Aminopentanoate <=> L-Glutamate + 5-Oxopentanoate  (cytosol)
   Genes: NODE_1_1275040_1276317 or NODE_1_2034539_2033343 or NODE_1_318373_317156
2. glutarate-semialdehyde:NAD+ oxidoreductase, EC 1.2.1.20
   H2O + NAD + 5-Oxopentanoate <=> 2 H+ + NADH + Glutarate  (cytosol)
   Genes: NODE_1_1273578_1275023 or NODE_1_124058_122715 or NODE_1_16420_17856 or NODE_1_3634426_3632957 or NODE_1_39942_41363 or NODE_1_2304621_2303086

dTDP-L-rhamnose biosynthesis
1. dTTP:alpha-D-glucose-1-phosphate thymidylyltransferase, EC 2.7.7.24
   Glucose-1-phosphate + TTP <=> PPi + dTDPglucose  (cytosol)
   Genes: NODE_1_2532177_2533037
2. dTDPglucose 4,6-hydro-lyase, EC 4.2.1.46
   dTDPglucose => H2O + dTDP-4-oxo-6-deoxy-D-glucose  (cytosol)
   Genes: NODE_1_2531091_2532146

dTDP-D-forosamine biosynthesis
1. dTTP:alpha-D-glucose-1-phosphate thymidylyltransferase, EC 2.7.7.24
   Glucose-1-phosphate + TTP <=> PPi + dTDPglucose  (cytosol)
   Genes: NODE_1_2532177_2533037
2. dTDPglucose 4,6-hydro-lyase, EC 4.2.1.46
   dTDPglucose => H2O + dTDP-4-oxo-6-deoxy-D-glucose  (cytosol)
   Genes: NODE_1_2531091_2532146

dTDP-3-acetamido-alpha-D-fucose biosynthesis
1. dTTP:alpha-D-glucose-1-phosphate thymidylyltransferase, EC 2.7.7.24
   Glucose-1-phosphate + TTP <=> PPi + dTDPglucose  (cytosol)
   Genes: NODE_1_2532177_2533037
2. dTDPglucose 4,6-hydro-lyase, EC 4.2.1.46
   dTDPglucose => H2O + dTDP-4-oxo-6-deoxy-D-glucose  (cytosol)
   Genes: NODE_1_2531091_2532146

dTDP-D-olivose, dTDP-D-oliose and dTDP-D-mycarose biosynthesis
1. dTTP:alpha-D-glucose-1-phosphate thymidylyltransferase, EC 2.7.7.24
   Glucose-1-phosphate + TTP <=> PPi + dTDPglucose  (cytosol)
   Genes: NODE_1_2532177_2533037
2. dTDPglucose 4,6-hydro-lyase, EC 4.2.1.46
   dTDPglucose => H2O + dTDP-4-oxo-6-deoxy-D-glucose  (cytosol)
   Genes: NODE_1_2531091_2532146

dTDP-L-olivose biosynthesis
1. dTTP:alpha-D-glucose-1-phosphate thymidylyltransferase, EC 2.7.7.24
   Glucose-1-phosphate + TTP <=> PPi + dTDPglucose  (cytosol)
   Genes: NODE_1_2532177_2533037
2. dTDPglucose 4,6-hydro-lyase, EC 4.2.1.46
   dTDPglucose => H2O + dTDP-4-oxo-6-deoxy-D-glucose  (cytosol)
   Genes: NODE_1_2531091_2532146

dTDP-L-mycarose biosynthesis
1. dTTP:alpha-D-glucose-1-phosphate thymidylyltransferase, EC 2.7.7.24
   Glucose-1-phosphate + TTP <=> PPi + dTDPglucose  (cytosol)
   Genes: NODE_1_2532177_2533037
2. dTDPglucose 4,6-hydro-lyase, EC 4.2.1.46
   dTDPglucose => H2O + dTDP-4-oxo-6-deoxy-D-glucose  (cytosol)
   Genes: NODE_1_2531091_2532146

dTDP-L-megosamine biosynthesis
1. dTTP:alpha-D-glucose-1-phosphate thymidylyltransferase, EC 2.7.7.24
   Glucose-1-phosphate + TTP <=> PPi + dTDPglucose  (cytosol)
   Genes: NODE_1_2532177_2533037
2. dTDPglucose 4,6-hydro-lyase, EC 4.2.1.46
   dTDPglucose => H2O + dTDP-4-oxo-6-deoxy-D-glucose  (cytosol)
   Genes: NODE_1_2531091_2532146